Drug metabolism in Escherichia coli C639 08
Subsystem of AGORA2 Escherichia coli C639 08, a genome-scale metabolic model of Escherichia coli C639 08, version 2.01. It holds 182 reactions and 4 genes.

- 1-hydroxy S-ibuprofen-glucuronide + Water -> 1-hydroxy S-ibuprofen + D-glucuronate + proton in the cytosol. 1-hydroxy S-ibuprofen beta-glucuronidase, encoded by 1126911.3.1155_56.peg.
- 1-OH-midazolam-glucuronide + Water -> 1-OH-midazolam + D-glucuronate in the cytosol. 1-OH-midazolam-glucuronide beta-glucuronidase, encoded by 1126911.3.1155_56.peg.
- 2-hydroxy-atorvastatin-acyl-glucuronide + Water -> 2-hydroxy-atorvastatin-acid / ortho-hydroxy-atorvastatin acid + D-glucuronate + proton in the cytosol. 2-hydroxy-atorvastatin-acyl-glucuronide beta-glucuronidase, encoded by 1126911.3.1155_56.peg.
- 2-hydroxy-atorvastatin-lactone-glucuronide + Water -> 2-hydroxy-atorvastatin-lactone / ortho-hydroxy-atorvastatin lactone + D-glucuronate in the cytosol. 2-hydroxy-atorvastatin-lactone-glucuronide beta-glucuronidase, encoded by 1126911.3.1155_56.peg.
- 2-hydroxy S-ibuprofen-glucuronide + Water -> 2-hydroxy-S-ibuprofen + D-glucuronate + proton in the cytosol. 2-hydroxy-S-ibuprofen beta-glucuronidase, encoded by 1126911.3.1155_56.peg.
- 2-Hydroxy Carbamazepine Glucuronide + Water -> 2-Hydroxycarbamazepine + D-glucuronate in the cytosol. 2-Hydroxy Carbamazepine Glucuronide beta-glucuronidase, encoded by 1126911.3.1155_56.peg.
- 2-Hydroxymetronidazole Glucuronide + Water -> 2-Hydroxymetronidazole + D-glucuronate in the cytosol. 2-Hydroxymetronidazole Glucuronide beta-glucuronidase, encoded by 1126911.3.1155_56.peg.
- 3-hydroxy S-ibuprofen-glucuronide + Water -> 3-hydroxy S-ibuprofen + D-glucuronate + proton in the cytosol. 3-hydroxy S-ibuprofen beta-glucuronidase, encoded by 1126911.3.1155_56.peg.
- 3-Hydroxy Carbamazepine Glucuronide + Water -> 3-Hydroxycarbamazepine + D-glucuronate in the cytosol. 3-Hydroxy Carbamazepine Glucuronide beta-glucuronidase, encoded by 1126911.3.1155_56.peg.
- 3-Hydroxydesloratadine Glucuronide + Water -> 3-Hydroxydesloratadine + D-glucuronate in the cytosol. 3-Hydroxydesloratadine Glucuronide beta-glucuronidase, encoded by 1126911.3.1155_56.peg.
- 3-Hydroxy N-Desethylamiodarone Glucuronide (3-Hydroxy_MDEA_Glc) (M15) + Water -> 3-Hydroxy N-Desethylamiodarone (3-Hydroxy_MDEA) (M8) + D-glucuronate in the cytosol. 3-Hydroxy N-Desethylamiodarone Glucuronide (3-Hydroxy_MDEA_Glc) (M15) beta-glucuronidase, encoded by 1126911.3.1155_56.peg.
- 3-Hydroxymorphinan O-Glucuronide + Water -> 3-Hydroxymorphinan + D-glucuronate in the cytosol. 3-Hydroxymorphinan O-Glucuronide beta-glucuronidase, encoded by 1126911.3.1155_56.peg.
- 4-Dehydroxytempol 1-O-Glucuronide + Water -> 4-Dehydroxytempol + D-glucuronate + proton in the cytosol. 4-Dehydroxytempol 1-O-Glucuronide beta-glucuronidase, encoded by 1126911.3.1155_56.peg.
- 4-OH-midazolam-glucuronide + Water -> 4-OH-midazolam + D-glucuronate in the cytosol. 4-OH-midazolam-glucuronide beta-glucuronidase, encoded by 1126911.3.1155_56.peg.
- 4-Hydroxydiclofenac Glucuronide + Water -> 4-Hydroxydiclofenac + D-glucuronate + proton in the cytosol. 4-Hydroxydiclofenac Glucuronide beta-glucuronidase, encoded by 1126911.3.1155_56.peg.
- 4-Hydroxybenzyl Ketoprofen Glucuronide + Water -> 4-Hydroxybenzyl Ketoprofen + D-glucuronate + proton in the cytosol. 4-Hydroxybenzyl Ketoprofen Glucuronide beta-glucuronidase, encoded by 1126911.3.1155_56.peg.
- 4-Hydroxy Levamisole Glucuronide + Water -> 4-Hydroxy Levamisole (M1) + D-glucuronate in the cytosol. 4-Hydroxy Levamisole Glucuronide beta-glucuronidase, encoded by 1126911.3.1155_56.peg.
- 4-Hydroxymethamphetamine Glucuronide + Water -> 4-Hydroxymethamphetamine + D-glucuronate + proton in the cytosol. 4-Hydroxymethamphetamine Glucuronide beta-glucuronidase, encoded by 1126911.3.1155_56.peg.
- 4-Hydroxypropranolol Glucuronide + Water -> 4-Hydroxypropanolol + D-glucuronate in the cytosol. 4-Hydroxypropranolol Glucuronide beta-glucuronidase, encoded by 1126911.3.1155_56.peg.
- 4-Hydroxy Triazolam Glucuronide + Water -> 4-Hydroxytriazolam + D-glucuronate in the cytosol. 4-Hydroxy Triazolam Glucuronide beta-glucuronidase, encoded by 1126911.3.1155_56.peg.
- 4-Hydroxyvoriconazole Glucuronide + Water -> 4-Hydroxyvoriconazole + D-glucuronate + proton in the cytosol. 4-Hydroxyvoriconazole Glucuronide beta-glucuronidase, encoded by 1126911.3.1155_56.peg.
- 5,6-Dihydro-5-fluorouracil + Nicotinamide adenine dinucleotide phosphate <-> 5-Fluorouracil + proton + Nicotinamide adenine dinucleotide phosphate - reduced in the cytosol. Dihydrouracil Dehydrogenase (NADP) (5,6-dihydro-fluorouracil), encoded by 1126911.3.1597_36.peg.
- 5-hydroxy-fluvastatin-glucuronide + Water -> 5-hydroxy-fluvastatin + D-glucuronate in the cytosol. 5-hydroxy-fluvastatin-glucuronide beta-glucuronidase, encoded by 1126911.3.1155_56.peg.
- 5-Hydroxy-Sulfapyridine-O-Glucuronide + Water -> 5-Hydroxy-Sulfapyridine + D-glucuronate + proton in the cytosol. 5-Hydroxy-Sulfapyridine-O-Glucuronide beta-glucuronidase, encoded by 1126911.3.1155_56.peg.
- 6-beta-OH-gliclazide-glucuronide + Water -> 6-beta-OH-gliclazide + D-glucuronate in the cytosol. 6-beta-OH-gliclazide-glucuronide beta-glucuronidase, encoded by 1126911.3.1155_56.peg.
- 6-hydroxy-fluvastatin-glucuronide + Water -> 6-hydroxy-fluvastatin + D-glucuronate in the cytosol. 6-hydroxy-fluvastatin-glucuronide beta-glucuronidase, encoded by 1126911.3.1155_56.peg.
- 7-beta-OH-gliclazide-glucuronide + Water -> 7-beta-OH-gliclazide + D-glucuronate in the cytosol. 7-beta-OH-gliclazide beta-glucuronidase, encoded by 1126911.3.1155_56.peg.
- 7-hydroxy-Efavirenz Glucuronide + Water -> 7-hydroxy-Efavirenz + D-glucuronate + proton in the cytosol. 7-hydroxy-Efavirenz Glucuronide beta-glucuronidase, encoded by 1126911.3.1155_56.peg.
- 8,14-Dihydroxyefavirenz Glucuronide + Water -> 8,14-Dihydroxyefavirenz + D-glucuronate + proton in the cytosol. 8 14-Dihydroxyefavirenz Glucuronide beta-glucuronidase, encoded by 1126911.3.1155_56.peg.
- 8-hydroxy-Efavirenz Glucuronide + Water -> 8-hydroxy-Efavirenz + D-glucuronate + proton in the cytosol. 8-hydroxy-Efavirenz Glucuronide beta-glucuronidase, encoded by 1126911.3.1155_56.peg.
- 5-Aminosalicylic Acid (Mesalamine) + Acetyl-CoA -> N-Acetyl-5-Aminosalicylic Acid + Coenzyme A in the cytosol. 5-aminosalicylic acid acetylation, encoded by 1126911.3.32_48.peg.
- Acetaminophen glucuronide + Water -> acetaminophen/ paracetamol + D-glucuronate in the cytosol. Acetaminophen glucuronide beta-glucuronidase, encoded by 1126911.3.1155_56.peg.
- Acetaminophen Glucuronide + Water -> acetaminophen/ paracetamol + D-glucuronate in the cytosol. Acetaminophen Glucuronide beta-glucuronidase, encoded by 1126911.3.1155_56.peg.
- Acetyl 4-Aminobenzoylglycine Glucuronide + Water -> Acetyl 4-Aminobenzoylglycine + D-glucuronate in the cytosol. Acetyl 4-Aminobenzoylglycine Glucuronide beta-glucuronidase, encoded by 1126911.3.1155_56.peg.
- O2 [periplasm] + R788 (Fostamatinib) [periplasm] -> Carbon dioxide [periplasm] + proton [cytosol] + hydrogenphosphate [cytosol] + R406 [periplasm]. Glycerone Phosphate Phosphohydrolase (Fostamatinib), periplasmatic, no gene assigned.
- 4-Hydroxyalprazolam Glucuronide + Water -> 4-Hydroxyalprazolam + D-glucuronate in the cytosol. 4-Hydroxyalprazolam Glucuronide beta-glucuronidase, encoded by 1126911.3.1155_56.peg.
- Alpha-Hydroxyalprazolam Glucuronide + Water -> Alpha-Hydroxyalprazolam + D-glucuronate in the cytosol. Alpha-Hydroxyalprazolam Glucuronide beta-glucuronidase, encoded by 1126911.3.1155_56.peg.
- Desmethylalfentanil Glucuronide (AM14 Glucuronide) + Water -> Desmethylalfentanil (AM14) + D-glucuronate + proton in the cytosol. Desmethylalfentanil Glucuronide (AM14 Glucuronide) beta-glucuronidase, encoded by 1126911.3.1155_56.peg.
- AM1c-glucuronide (cyclosporine) + Water -> AM1c (cyclosporine) + D-glucuronate in the cytosol. AM1c-glucuronide (cyclosporine) beta-glucuronidase, encoded by 1126911.3.1155_56.peg.
- N-(4-Hydroxyphenyl)Propanamide Glucuronide (AM5 Glucuronide) + Water -> N-(4-Hydroxyphenyl)Propanamide (AM5) + D-glucuronate + proton in the cytosol. N-(4-Hydroxyphenyl)Propanamide Glucuronide (AM5 Glucuronide) beta-glucuronidase, encoded by 1126911.3.1155_56.peg.
- Desmethylnoralfentanil Glucuronide (AM6 Glucuronide) + Water -> Desmethylnoralfentanil (AM6) + D-glucuronate + proton in the cytosol. Desmethylnoralfentanil Glucuronide (AM6 Glucuronide) beta-glucuronidase, encoded by 1126911.3.1155_56.peg.
- Carboxylamiodarone Glucuronide (M19) + Water -> Carboxylamiodarone (M12) + D-glucuronate + proton in the cytosol. Carboxylamiodarone Glucuronide (M19) beta-glucuronidase, encoded by 1126911.3.1155_56.peg.
- Amiodarone Glucuronide (M16) + Water -> Amiodarone + D-glucuronate + proton in the cytosol. Amiodarone Glucuronide (M16) beta-glucuronidase, encoded by 1126911.3.1155_56.peg.
- Amantadine M6 Glucuronide + Water -> Oxidation Product Of M3 M6 + D-glucuronate in the cytosol. Amantadine M6 Glucuronide beta-glucuronidase, encoded by 1126911.3.1155_56.peg.
- 4-Aminobenzoylglycine Glucuronide + Water -> 4-Aminobenzoylglycine + D-glucuronate in the cytosol. 4-Aminobenzoylglycine Glucuronide beta-glucuronidase, encoded by 1126911.3.1155_56.peg.
- atorvastatin-acyl-glucuronide / G2 -> atorvastatin-lactone + D-glucuronate in the cytosol. atorvastatin-acyl-glucuronide / G2 beta-glucuronidase, encoded by 1126911.3.1155_56.peg.
- atorvastatin-ether-glucuronide -G1 + 2 Water -> atorvastatin-acid + 2 D-glucuronate in the cytosol. atorvastatin-ether-glucuronide -G1 beta-glucuronidase, encoded by 1126911.3.1155_56.peg.
- atorvastatin-lactone-ether-glucuronide / G3 + Water -> atorvastatin-lactone + D-glucuronate in the cytosol. atorvastatin-lactone-ether-glucuronide / G3 beta-glucuronidase, encoded by 1126911.3.1155_56.peg.
- Bis-(P-Hydroxy-Phenyl)-Pyridyl-2-Methane Glucuronide + Water -> (Bis-(P-Hydroxyphenyl)-Pyridyl-2-Methane + D-glucuronate + proton in the cytosol. Bis-(P-Hydroxy-Phenyl)-Pyridyl-2-Methane Glucuronide beta-glucuronidase, encoded by 1126911.3.1155_56.peg.
- BILR M10 + Water -> BILR 355 + D-glucuronate + proton in the cytosol. BILR M10 beta-glucuronidase, encoded by 1126911.3.1155_56.peg.
- BILR M12 + Water -> BILR M7 + D-glucuronate + proton in the cytosol. BILR M12 beta-glucuronidase, encoded by 1126911.3.1155_56.peg.
- BILR M15 + Water -> BILR M14 + D-glucuronate + proton in the cytosol. BILR M15 beta-glucuronidase, encoded by 1126911.3.1155_56.peg.
- BILR M16 + Water -> BILR 355 + D-glucuronate + proton in the cytosol. BILR M16 beta-glucuronidase, encoded by 1126911.3.1155_56.peg.
- Bosentan Glucuronide + Water -> Bosentan + D-glucuronate + proton in the cytosol. Bosentan Glucuronide beta-glucuronidase, encoded by 1126911.3.1155_56.peg.
- Benzoic Acid Glucuronide + Water -> benzoate + D-glucuronate + proton in the cytosol. Benzoic Acid Glucuronide beta-glucuronidase, encoded by 1126911.3.1155_56.peg.
- S-carboxy ibuprofen glucuronide + Water -> S-carboxy ibuprofen + D-glucuronate + proton in the cytosol. S-carboxy ibuprofen beta-glucuronidase, encoded by 1126911.3.1155_56.peg.
- Carbamazepine Glucuronide + Water -> Carbamazepine + D-glucuronate in the cytosol. Carbamazepine Glucuronide beta-glucuronidase, encoded by 1126911.3.1155_56.peg.
- 4 proton [cytosol] + 0.5 O2 [cytosol] + Ubiquinol-8 [cytosol] -> Water [cytosol] + 4 proton [periplasm] + Ubiquinone-8 [cytosol]. Cytochrome Cbb3 oxidase (Ubiquinol), periplasmatic, no gene assigned.
- CD6168 Glucuronide + Water -> CD6168 + D-glucuronate + 2 proton in the cytosol. CD6168 Glucuronide beta-glucuronidase, encoded by 1126911.3.1155_56.peg.
- Chloramphenicol 3-Glucuronide + Water -> Chloramphenicol + D-glucuronate in the cytosol. Chloramphenicol 3-Glucuronide beta-glucuronidase, encoded by 1126911.3.1155_56.peg.
- Carboxycelecoxib Glucuronide + Water -> Carboxycelecoxib + D-glucuronate + proton in the cytosol. Carboxycelecoxib Glucuronide beta-glucuronidase, encoded by 1126911.3.1155_56.peg.
- Celecoxib Glucuronide + Water -> Celecoxib + D-glucuronate in the cytosol. Celecoxib Glucuronide beta-glucuronidase, encoded by 1126911.3.1155_56.peg.
- Clopidogrel Acyl-Beta-D-Glucuronide + Water -> Clopidogrel Carboxylic Acid + D-glucuronate in the cytosol. Clopidogrel Acyl-Beta-D-Glucuronide beta-glucuronidase, encoded by 1126911.3.1155_56.peg.
- cerivastatin-M1-glucuronide + Water -> cerivastatin-M1 + D-glucuronate in the cytosol. cerivastatin-M1-glucuronide beta-glucuronidase, encoded by 1126911.3.1155_56.peg.
- cerivastatin-M23-glucuronide + Water -> cerivastatin-M23 + D-glucuronate in the cytosol. cerivastatin-M23-glucuronide beta-glucuronidase, encoded by 1126911.3.1155_56.peg.
- Deaminated Amiodarone Glucuronide (M14) + Water -> Deaminated Amiodarone (M5) + D-glucuronate in the cytosol. Deaminated Amiodarone Glucuronide (M14) beta-glucuronidase, encoded by 1126911.3.1155_56.peg.
- Diclofenac Acyl Glucuronide + Water -> Diclofenac + D-glucuronate + proton in the cytosol. Diclofenac Acyl Glucuronide beta-glucuronidase, encoded by 1126911.3.1155_56.peg.
- Di-N-Desethylamiodarone Glucuronide Conjugate (DDEA_Glc) + Water -> Di-N-Desethylamiodarone (DDEA) + D-glucuronate in the cytosol. Di-N-Desethylamiodarone Glucuronide Conjugate (DDEA_Glc) beta-glucuronidase, encoded by 1126911.3.1155_56.peg.
- Desmethylastemozole Glucuronide + Water -> Desmethylastemizole + D-glucuronate in the cytosol. Desmethylastemozole Glucuronide beta-glucuronidase, encoded by 1126911.3.1155_56.peg.
- Digoxin 16-Glucuronide + Water -> Digoxin + D-glucuronate + proton in the cytosol. Digoxin 16-Glucuronide beta-glucuronidase, encoded by 1126911.3.1155_56.peg.
- Deleobuvir Glucuronide + Water -> Deleobuvir + D-glucuronate + 2 proton in the cytosol. Deleobuvir Glucuronide beta-glucuronidase, encoded by 1126911.3.1155_56.peg.
- Donepezil Metabolite M11 + Water -> 6-O-Desmethyldonepezil + D-glucuronate in the cytosol. Donepezil Metabolite M11 beta-glucuronidase, encoded by 1126911.3.1155_56.peg.
- Donepezil Metabolite M12 + Water -> 5-O-Desmethyl Donepezil + D-glucuronate in the cytosol. Donepezil Metabolite M12 beta-glucuronidase, encoded by 1126911.3.1155_56.peg.
- Donepezil Metabolite M13 + Water -> Donepezil Metabolite M9 + D-glucuronate in the cytosol. Donepezil Metabolite M13 beta-glucuronidase, encoded by 1126911.3.1155_56.peg.
- Donepezil Metabolite M14 + Water -> Donepezil Metabolite M9 + D-glucuronate in the cytosol. Donepezil Metabolite M14 beta-glucuronidase, encoded by 1126911.3.1155_56.peg.
- Etravarine Dihydroxylated Glucuronide + Water -> Etravarine Dihydroxylated (M4, M5, M6) + D-glucuronate + proton in the cytosol. Etravarine Dihydroxylated Glucuronide beta-glucuronidase, encoded by 1126911.3.1155_56.peg.
- Dihydroxyvoriconazole Glucuronide + Water -> Dihydroxyvoriconazole + D-glucuronate + proton in the cytosol. Dihydroxyvoriconazole Glucuronide beta-glucuronidase, encoded by 1126911.3.1155_56.peg.
- Dextrorphan O-Glucuronide + Water -> Dextrorphan + D-glucuronate + proton in the cytosol. Dextrorphan O-Glucuronide beta-glucuronidase, encoded by 1126911.3.1155_56.peg.
- Efavirenz Glucuronide + Water -> Efavirenz + D-glucuronate + proton in the cytosol. Efavirenz Glucuronide beta-glucuronidase, encoded by 1126911.3.1155_56.peg.
- Eltrombopag Glucuronide (M2) + Water -> Eltrombopag + D-glucuronate + proton in the cytosol. Eltrombopag Glucuronide (M2) beta-glucuronidase, encoded by 1126911.3.1155_56.peg.
- Eltrombopag M4 (Glucuronide Conjugate) + Water -> D-glucuronate + proton + Sb_Y (Intermediate Of M4) in the cytosol. Eltrombopag M4 (Glucuronide Conjugate) beta-glucuronidase, encoded by 1126911.3.1155_56.peg.
- 17beta-estradiol 3-glucosiduronic acid + Water -> Estradiol c + D-glucuronate + proton in the cytosol. Estradiol-17-glucuronide beta-glucuronidase, encoded by 1126911.3.1155_56.peg.
- 16-Glucuronide-estriol + Water -> Estriol c + D-glucuronate + proton in the cytosol. Estriol-16-glucuronide beta-glucuronidase, encoded by 1126911.3.1155_56.peg.
- estrone 3-glucosiduronic acid + Water -> Estrone cytosol + D-glucuronate + proton in the cytosol. Estrone-3-glucuronide beta-glucuronidase, encoded by 1126911.3.1155_56.peg.
- Ezetimibe Glucuronide + Water -> Ezetimibe + D-glucuronate in the cytosol. Ezetimibe Glucuronide beta-glucuronidase, encoded by 1126911.3.1155_56.peg.
- 5-Fluorocytosine + Water + proton -> 5-Fluorouracil + Ammonium in the cytosol. Cytosine Deaminase (5-Fluorocytosine), encoded by 1126911.3.2007.peg.
- 5-Fluorocytosine + Water + proton -> 5-Fluorouracil + Ammonium in the periplasm. Cytosine Deaminase (5-Fluorocytosine), periplasmatic, no gene assigned.
- fluvstatin-glucuronide + Water -> fluvastatin + D-glucuronate in the cytosol. fluvstatin-glucuronide beta-glucuronidase, encoded by 1126911.3.1155_56.peg.
- des-isopropyl-dihydro-fluvastatin-tetranor-glucuronide + Water -> des-isopropyl-dihydro-fluvastatin-tetranor + D-glucuronate in the cytosol. des-isopropyl-dihydro-fluvastatin-tetranor-glucuronide beta-glucuronidase, encoded by 1126911.3.1155_56.peg.
- Galantamine Glucuronide + Water -> D-glucuronate + Galantamine in the cytosol. Galantamine Glucuronide beta-glucuronidase, encoded by 1126911.3.1155_56.peg.
- Gemfibrozil 1-O-Beta-Glucuronide + Water -> D-glucuronate + Gemfibrozil + proton in the cytosol. Gemfibrozil 1-O-Beta-Glucuronide beta-glucuronidase, encoded by 1126911.3.1155_56.peg.
- M3 Glucuronide + Water -> D-glucuronate + Gemfibrozil M3 (Benzoic Acid Metabolite) + proton in the cytosol. M3 Glucuronide beta-glucuronidase, encoded by 1126911.3.1155_56.peg.
- M2 Glucuronide + Water -> D-glucuronate + Gemfibrozil M2 (Benzyl Alcohol Metabolite) + proton in the cytosol. M2 Glucuronide beta-glucuronidase, encoded by 1126911.3.1155_56.peg.
- M1 Glucuronide + Water -> D-glucuronate + Gemfibrozil M1 (4-Ring Hydroxylated Metabolite) + proton in the cytosol. M1 Glucuronide beta-glucuronidase, encoded by 1126911.3.1155_56.peg.
- glucuronide-thiomethyl-acetaminophen conjugate + Water -> D-glucuronate + thiomethyl-conjugate-acetaminophen in the cytosol. glucuronide-thiomethyl-acetaminophen conjugate beta-glucuronidase, encoded by 1126911.3.1155_56.peg.
- ATP [cytosol] + Water [cytosol] + potassium [periplasm] -> ADP [cytosol] + proton [periplasm] + potassium [cytosol] + hydrogenphosphate [cytosol]. H+/K+ Gastric/Non-Gastric P-ATPase And ABC ATPase, periplasmatic (EC 3.6.3.10, 3.6.3.12), no gene assigned.
- Water + Hesperetin 3,7-Diglucuronide -> D-glucuronate + Hesperetin 7-O-Glucuronide (Aglycone Of Hesperidin) in the cytosol. Hesperetin 3 7-Diglucuronide beta-glucuronidase, encoded by 1126911.3.1155_56.peg.
- Water + Hesperetin 7-O-Glucuronide (Aglycone Of Hesperidin) -> D-glucuronate + Hesperetin in the cytosol. Hesperetin 7-O-Glucuronide (Aglycone Of Hesperidin) beta-glucuronidase, encoded by 1126911.3.1155_56.peg.
- Water + Hesperetin 3,7-Diglucuronide -> D-glucuronate + Hesperetin 3-O-Glucuronide (Aglycone Of Hesperidin) in the cytosol. Hesperetin 3 7-Diglucuronide beta-glucuronidase, encoded by 1126911.3.1155_56.peg.
- Water + Hesperetin 3-O-Glucuronide (Aglycone Of Hesperidin) -> D-glucuronate + Hesperetin in the cytosol. Hesperetin 3-O-Glucuronide (Aglycone Of Hesperidin) beta-glucuronidase, encoded by 1126911.3.1155_56.peg.
- Water + Hesperetin 3-O-Glucuronide 7-Sulfate -> D-glucuronate + proton + Hesperetin 7-O-Sulfate in the cytosol. Hesperetin 3-O-Glucuronide 7-Sulfate beta-glucuronidase, encoded by 1126911.3.1155_56.peg.
- Water + Hesperetin 7-O-Glucuronide 3-Sulfate -> D-glucuronate + proton + Hesperetin 3-O-Sulfate in the cytosol. Hesperetin 7-O-Glucuronide 3-Sulfate beta-glucuronidase, encoded by 1126911.3.1155_56.peg.
- Water + ibuprofen acyl glucuronide -> D-glucuronate + proton + ibuprofen-S in the cytosol. ibuprofen acyl glucuronide beta-glucuronidase, encoded by 1126911.3.1155_56.peg.
- Water + Indomethacin Glucuronide -> D-glucuronate + proton + Indomethacin in the cytosol. Indomethacin Glucuronide beta-glucuronidase, encoded by 1126911.3.1155_56.peg.
- Water + Indanyl Glucuronide M1 -> D-glucuronate + proton + Indinavir in the cytosol. Indanyl Glucuronide M1 beta-glucuronidase, encoded by 1126911.3.1155_56.peg.
- Acetyl-CoA + Isoniazid <-> N-Acetylisoniazid + Coenzyme A in the cytosol. 5-aminosalicylic acid acetylation, encoded by 1126911.3.32_48.peg.
- Water + Isosorbide 5-Mononitrate 2-Beta-D-Glucuronide -> D-glucuronate + Isosorbide 5-Mononitrate in the cytosol. Isosorbide 5-Mononitrate 2-Beta-D-Glucuronide beta-glucuronidase, encoded by 1126911.3.1155_56.peg.
- Water + Ketoprofen Glucuronide -> D-glucuronate + proton + Ketoprofen (2-(3-Benzoylphenyl)Propionic Acid) in the cytosol. Ketoprofen Glucuronide beta-glucuronidase, encoded by 1126911.3.1155_56.peg.
- Water + Losartan-N1-glucuronide -> D-glucuronate + proton + Losartan in the cytosol. Losartan-N1-glucuronide beta-glucuronidase, encoded by 1126911.3.1155_56.peg.
- Water + Losartan-M4 (glucuronide derivative) -> D-glucuronate + proton + Losartan-E3174/ losartan-M6 in the cytosol. Losartan-M4 (glucuronide derivative) beta-glucuronidase, encoded by 1126911.3.1155_56.peg.
- Water + Losartan-N2-glucuronide / Losartan-M7 -> D-glucuronate + proton + Losartan in the cytosol. Losartan-N2-glucuronide / Losartan-M7 beta-glucuronidase, encoded by 1126911.3.1155_56.peg.
- Water + Midazolam-Glucuronide -> D-glucuronate + proton + Midazolam in the cytosol. Midazolam-glucuronide beta-glucuronidase, encoded by 1126911.3.1155_56.peg.
- Water + Midazolam Glucuronide -> D-glucuronate + Midazolam in the cytosol. Midazolam Glucuronide beta-glucuronidase, encoded by 1126911.3.1155_56.peg.
- Water + Misonidazole Glucuronide -> D-glucuronate + Misonidazole in the cytosol. Misonidazole Glucuronide beta-glucuronidase, encoded by 1126911.3.1155_56.peg.
- Water + Morphine 3-Glucuronide -> D-glucuronate + proton + Morphine in the cytosol. Morphine 3-Glucuronide beta-glucuronidase, encoded by 1126911.3.1155_56.peg.
- Water + Morphine 6-Glucuronide -> D-glucuronate + proton + Morphine in the cytosol. Morphine 6-Glucuronide beta-glucuronidase, encoded by 1126911.3.1155_56.peg.
- Water + Metronidazole Beta-D-Glucuronide -> D-glucuronate + Metronidazole in the cytosol. Metronidazole Beta-D-Glucuronide beta-glucuronidase, encoded by 1126911.3.1155_56.peg.
- Water + Nisoldipine (M5) Glucuronide -> D-glucuronate + proton + Nisoldipine (M5) in the cytosol. Nisoldipine (M5) Glucuronide beta-glucuronidase, encoded by 1126911.3.1155_56.peg.
- Water + proton + Norverapamil Glucuronide -> D-glucuronate + Norverapamil in the cytosol. Norverapamil Glucuronide beta-glucuronidase, encoded by 1126911.3.1155_56.peg.
- Norverapamil [cytosol] -> Norverapamil [periplasm]. beta-glucuronidase reaction product export Norverapamil, periplasmatic, no gene assigned.
- N-Hydroxylated Phenacetin Glucuronide + Water -> N-Hydroxylated Phenacetin + D-glucuronate in the cytosol. N-Hydroxylated Phenacetin Glucuronide beta-glucuronidase, encoded by 1126911.3.1155_56.peg.
- Water + O-Desmethylepigalantamine Glucuronide -> D-glucuronate + O-Desmethylepigalantamine in the cytosol. O-Desmethylepigalantamine Glucuronide beta-glucuronidase, encoded by 1126911.3.1155_56.peg.
- Water + O-Desmethylgalantamine Glucuronide -> D-glucuronate + O-Desmethylgalantamine in the cytosol. O-Desmethylgalantamine Glucuronide beta-glucuronidase, encoded by 1126911.3.1155_56.peg.
- Water + Etravarine Monohydroxylated Glucuronide (M7) -> D-glucuronate + proton + Etravarine Monohydroxylated (M1, M2, M3) in the cytosol. Etravarine Monohydroxylated Glucuronide (M7) beta-glucuronidase, encoded by 1126911.3.1155_56.peg.
- Water + Phenobarbital O-Glucuronide -> D-glucuronate + P-Hydroxyphenobarbital in the cytosol. Phenobarbital O-Glucuronide beta-glucuronidase, encoded by 1126911.3.1155_56.peg.
- Water + 3-(3-Hydroxyphenyl)Propionate Glucuronide -> D-glucuronate + p-hydroxyphenylpropionic acid in the cytosol. 3-(3-Hydroxyphenyl)Propionate Glucuronide beta-glucuronidase, encoded by 1126911.3.1155_56.peg.
- Water + Phenacetin Glucuronide -> N-Hydroxylated Phenacetin + D-glucuronate in the cytosol. Phenacetin Glucuronide beta-glucuronidase, encoded by 1126911.3.1155_56.peg.
- Water + Probenecid Acyl Beta-D-Glucuronide -> D-glucuronate + proton + Probenecid in the cytosol. Probenecid Acyl Beta-D-Glucuronide beta-glucuronidase, encoded by 1126911.3.1155_56.peg.
- Water + Prontosil Glucuronide -> D-glucuronate + Prontosil in the cytosol. Prontosil Glucuronide beta-glucuronidase, encoded by 1126911.3.1155_56.peg.
- Water + Propranolol Glucuronide -> D-glucuronate + Propranolol in the cytosol. Propranolol Glucuronide beta-glucuronidase, encoded by 1126911.3.1155_56.peg.
- Water + Paroxetine Mii Glucuronide -> D-glucuronate + proton + Paroxetine Mii in the cytosol. Paroxetine Mii Glucuronide beta-glucuronidase, encoded by 1126911.3.1155_56.peg.
- Water + Paroxetine Mi Glucuronide -> D-glucuronate + proton + Paroxetine Mi in the cytosol. Paroxetine Mi Glucuronide beta-glucuronidase, encoded by 1126911.3.1155_56.peg.
- 2 Water + pitavastatin-glucuronide -> 2 D-glucuronate + 2 proton + pitavastatin in the cytosol. pitavastatin-glucuronide beta-glucuronidase, encoded by 1126911.3.1155_56.peg.
- Water + pravastatin glucuronide -> D-glucuronate + pravastatin in the cytosol. pravastatin glucuronide beta-glucuronidase, encoded by 1126911.3.1155_56.peg.
- Water + Lactam N-Glucuronide Of R406 -> D-glucuronate + proton + R406 in the cytosol. Lactam N-Glucuronide Of R406 beta-glucuronidase, encoded by 1126911.3.1155_56.peg.
- Water + Glucuronide R529 -> D-glucuronate + proton + R529 in the cytosol. Glucuronide R529 beta-glucuronidase, encoded by 1126911.3.1155_56.peg.
- Water + regorafenib-N-ß-glucuronide -> D-glucuronate + proton + Regorafenib in the cytosol. Regorafenib-glucuronide beta-glucuronidase, encoded by 1126911.3.1155_56.peg.
- Water + Repaglinide Acyl-Beta-D-Glucuronide -> D-glucuronate + proton + Repaglinide in the cytosol. Repaglinide Acyl-Beta-D-Glucuronide beta-glucuronidase, encoded by 1126911.3.1155_56.peg.
- Water + SKF 104557 Carbamyl Glucuronide -> Carbon dioxide + D-glucuronate + proton + SKF 104557 (N-Despropyl Ropinirole) in the cytosol. SKF 104557 Carbamyl Glucuronide beta-glucuronidase, encoded by 1126911.3.1155_56.peg.
- Water + SKF 96990 Glucuronide -> D-glucuronate + SKF 96990 in the cytosol. SKF 96990 Glucuronide beta-glucuronidase, encoded by 1126911.3.1155_56.peg.
- Water + SKF 89124 Glucuronide -> D-glucuronate + Hydroxy Ropinirole in the cytosol. SKF 89124 Glucuronide beta-glucuronidase, encoded by 1126911.3.1155_56.peg.
- 2 Water + rosuvastatin-glucuronide -> 2 D-glucuronate + 2 proton + rosuvastatin in the cytosol. rosuvastatin-glucuronide beta-glucuronidase, encoded by 1126911.3.1155_56.peg.
- R-6-Hydroxywarfarin Glucuronate + Water -> R-6-Hydroxywarfarin + D-glucuronate + 2 proton in the cytosol. R-6-Hydroxywarfarin Glucuronate beta-glucuronidase, encoded by 1126911.3.1155_56.peg.
- R-7-Hydroxy Warfarin Glucuronate + Water -> R-7-Hydroxywarfarin + D-glucuronate + 2 proton in the cytosol. R-7-Hydroxy Warfarin Glucuronate beta-glucuronidase, encoded by 1126911.3.1155_56.peg.
- R-8-Hydroxywarfarin Glucuronate + Water -> R-8-Hydroxywarfarin + D-glucuronate + 2 proton in the cytosol. R-8-Hydroxywarfarin Glucuronate beta-glucuronidase, encoded by 1126911.3.1155_56.peg.
- Water + SCH 488128 -> Ezetimibe + D-glucuronate in the cytosol. SCH 488128 beta-glucuronidase, encoded by 1126911.3.1155_56.peg.
- Water + SCH 57871 Glucuronide -> D-glucuronate + SCH 57871 in the cytosol. SCH 57871 Glucuronide beta-glucuronidase, encoded by 1126911.3.1155_56.peg.
- 2-Demethylmenaquinol 8 [cytosol] + selenate [periplasm] -> 2-Demethylmenaquinone 8 [cytosol] + Water [periplasm] + selenite [periplasm]. Selenate reductase (2-demethylmenaquinone), periplasmatic, no gene assigned.
- Menaquinol 8 [cytosol] + selenate [periplasm] -> Water [periplasm] + Menaquinone 8 [cytosol] + selenite [periplasm]. Selenate reductase (Menaquinol), periplasmatic, no gene assigned.
- Water + Nw 1689 Acyl Glucuronide -> D-glucuronate + proton + Nw 1689 (N-Dealkylated Safinamide) in the cytosol. Nw 1689 Acyl Glucuronide beta-glucuronidase, encoded by 1126911.3.1155_56.peg.
- Water + Sulfathiazole Glucuronide -> D-glucuronate + Sulfathiazole in the cytosol. Sulfathiazole Glucuronide beta-glucuronidase, encoded by 1126911.3.1155_56.peg.
- Water + simvastatin-acyl-glucuronide -> D-glucuronate + proton + simvastatin dihydroxy acid form in the cytosol. simvastatin-acyl-glucuronide beta-glucuronidase, encoded by 1126911.3.1155_56.peg.
- Water + 2-Sulfamoylacetylphenol Glucuronide -> D-glucuronate + proton + 2-Sulfamoylacetylphenol in the cytosol. 2-Sulfamoylacetylphenol Glucuronide beta-glucuronidase, encoded by 1126911.3.1155_56.peg.
- Water + SN38 glucuronide -> D-glucuronate + proton + SN-38 in the cytosol. SN38 glucuronide beta-glucuronidase, encoded by 1126911.3.1155_56.peg.
- Water + Sulfinpyrazone Glucuronide -> D-glucuronate + Sulfinpyrazone in the cytosol. Sulfinpyrazone Glucuronide beta-glucuronidase, encoded by 1126911.3.1155_56.peg.
- Water + Sulfinpyrazone Sulfone Glucuronide -> D-glucuronate + Sulfinpyrazone Sulfone in the cytosol. Sulfinpyrazone Sulfone Glucuronide beta-glucuronidase, encoded by 1126911.3.1155_56.peg.
- Water + Sitagliptin M3 (Ether Glucuronide Conjugate Of A Hydroxylated Derivative) -> D-glucuronate + Sitagliptin in the cytosol. Sitagliptin M3 (Ether Glucuronide Conjugate Of A Hydroxylated Derivative) beta-glucuronidase, encoded by 1126911.3.1155_56.peg.
- Water + proton + Sitagliptin M4 (N-Carbomyl Glucuronide Conjugate) -> Carbon dioxide + D-glucuronate + Sitagliptin in the cytosol. Sitagliptin M4 (N-Carbomyl Glucuronide Conjugate) beta-glucuronidase, encoded by 1126911.3.1155_56.peg.
- S-4-Hydroxywarfarin Glucuronate + Water -> S-4-Hydroxywarfarin + D-glucuronate + 2 proton in the cytosol. S-4-Hydroxywarfarin Glucuronate beta-glucuronidase, encoded by 1126911.3.1155_56.peg.
- S-6-Hydroxywarfarin Glucuronate + Water -> S-6-Hydroxywarfarin + D-glucuronate + 2 proton in the cytosol. S-6-Hydroxywarfarin Glucuronate beta-glucuronidase, encoded by 1126911.3.1155_56.peg.
- Water + N-(2-Methyl-3-Chlorophenyl)-Anthranilic Acid -> D-glucuronate + proton + Tolfenamic Acid in the cytosol. N-(2-Methyl-3-Chlorophenyl)-Anthranilic Acid beta-glucuronidase, encoded by 1126911.3.1155_56.peg.
- Water + Troglitazone Glucuronide -> D-glucuronate + Troglitazone in the cytosol. Troglitazone Glucuronide beta-glucuronidase, encoded by 1126911.3.1155_56.peg.
- 2 proton [periplasm] + Nicotinamide adenine dinucleotide - reduced [cytosol] + Nicotinamide adenine dinucleotide phosphate [cytosol] -> 2 proton [cytosol] + Nicotinamide adenine dinucleotide [cytosol] + Nicotinamide adenine dinucleotide phosphate - reduced [cytosol]. NAD(P) transhydrogenase, periplasmatic (EC 1.6.1.1), no gene assigned.
- Water + N-(2-Hydroxymethyl-3-Chlorophenyl)-Anthranilic Acid -> D-glucuronate + proton + Tolfenamic Acid 2 in the cytosol. N-(2-Hydroxymethyl-3-Chlorophenyl)-Anthranilic Acid beta-glucuronidase, encoded by 1126911.3.1155_56.peg.
- Water + N-(2-Hydroxymethyl-3-Chloro-4-Hydroxyphenyl)-Anthranilic Acid -> D-glucuronate + proton + Tolfenamic Acid 2A in the cytosol. N-(2-Hydroxymethyl-3-Chloro-4-Hydroxyphenyl)-Anthranilic Acid beta-glucuronidase, encoded by 1126911.3.1155_56.peg.
- Water + N-(2-Formyl-3-Chlorophenyl) Anthranilic Acid -> D-glucuronate + proton + Tolfenamic Acid 3 in the cytosol. N-(2-Formyl-3-Chlorophenyl) Anthranilic Acid beta-glucuronidase, encoded by 1126911.3.1155_56.peg.
- Water + Tolfenamic Acid M4A -> D-glucuronate + proton + Tolfenamic Acid 1A in the cytosol. Tolfenamic Acid M4A beta-glucuronidase, encoded by 1126911.3.1155_56.peg.
- Water + N-(2-Methyl-3- Chloro-4-Hydroxyphenyl)-Anthranilic Acid -> D-glucuronate + proton + Tolfenamic Acid 1A in the cytosol. N-(2-Methyl-3- Chloro-4-Hydroxyphenyl)-Anthranilic Acid beta-glucuronidase, encoded by 1126911.3.1155_56.peg.
- Water + Tolfenamic Acid M5A -> D-glucuronate + Tolfenamic Acid 1B in the cytosol. Tolfenamic Acid M5A beta-glucuronidase, encoded by 1126911.3.1155_56.peg.
- Water + Tolfenamic Acid M5B -> D-glucuronate + N-(2-Methyl-3-Chloro-5-Hydroxyphenyl)-Anthranilic Acid in the cytosol. Tolfenamic Acid M5B beta-glucuronidase, encoded by 1126911.3.1155_56.peg.
- Water + N-(2-Methyl-3-Chloro-5-Hydroxyphenyl)-Anthranilic Acid -> D-glucuronate + proton + Tolfenamic Acid 1B in the cytosol. N-(2-Methyl-3-Chloro-5-Hydroxyphenyl)-Anthranilic Acid beta-glucuronidase, encoded by 1126911.3.1155_56.peg.
- Water + N-(2-Carboxy-3-Chlorophenyl)-Anthranilic Acid -> D-glucuronate + proton + Tolfenamic Acid 4 in the cytosol. N-(2-Carboxy-3-Chlorophenyl)-Anthranilic Acid beta-glucuronidase, encoded by 1126911.3.1155_56.peg.
- Water + N-(2-Methyl-3-Chloro-4-Metoxyphenyl)-Anthranilic Acid -> D-glucuronate + proton + Tolfenamic Acid 1X in the cytosol. N-(2-Methyl-3-Chloro-4-Metoxyphenyl)-Anthranilic Acid beta-glucuronidase, encoded by 1126911.3.1155_56.peg.
- Water + Telmisartan Glucuronide -> D-glucuronate + proton + Telmisartan in the cytosol. Telmisartan Glucuronide beta-glucuronidase, encoded by 1126911.3.1155_56.peg.
- Water + Tolcapone N-Acetyl Amino Glucuronide -> D-glucuronate + Tolcapone N-Acetyl Amino Metabolite in the cytosol. Tolcapone N-Acetyl Amino Glucuronide beta-glucuronidase, encoded by 1126911.3.1155_56.peg.
- Water + Tolcapone Amine Glucuronide -> D-glucuronate + Tolcapone Amine Derivative in the cytosol. Tolcapone Amine Glucuronide beta-glucuronidase, encoded by 1126911.3.1155_56.peg.
- Water + Tolcapone 3-Beta-D-Glucuronide -> D-glucuronate + Tolcapone in the cytosol. Tolcapone 3-Beta-D-Glucuronide beta-glucuronidase, encoded by 1126911.3.1155_56.peg.
- Water + Tempol 1-O-Glucuronide And 4-O-Glucoside -> D-glucuronate + proton + Tempol 4-O-Glucoside in the cytosol. Tempol 1-O-Glucuronide And 4-O-Glucoside beta-glucuronidase, encoded by 1126911.3.1155_56.peg.
- Water + Tempol 4-O-Glucuronide -> D-glucuronate + proton + Tempol Hydroxylamine in the cytosol. Tempol 4-O-Glucuronide beta-glucuronidase, encoded by 1126911.3.1155_56.peg.
- Water + thiomethyl-sulphoxide-acetaminophen-glucuronide -> D-glucuronate + thiomethyl-sulphoxide-conjugate-acetaminophen in the cytosol. thiomethyl-sulphoxide-acetaminophen-glucuronide beta-glucuronidase, encoded by 1126911.3.1155_56.peg.
- 2 S-Adenosyl-L-homocysteine + Eltrombopag M3 (Glucuronide Conjugate) + 4 proton + 2 Nicotinamide adenine dinucleotide - reduced -> 2 S-Adenosyl-L-methionine + D-glucuronate + 2 Nicotinamide adenine dinucleotide + Sb-611855 (Intermediate Of M3) in the cytosol. Eltrombopag M3 (Glucuronide Conjugate) beta-glucuronidase, encoded by 1126911.3.1155_56.peg.
- S-Adenosyl-L-methionine + glucuronide-conjugate of 3-methoxy-acetaminophen + Water -> 3-methoxy-acetaminophen + S-Adenosyl-L-homocysteine + D-glucuronate + proton in the cytosol. glucuronide-conjugate of 3-methoxy-acetaminophen beta-glucuronidase, encoded by 1126911.3.1155_56.peg.

Genes: 1126911.3.1155_56.peg, 1126911.3.1597_36.peg, 1126911.3.32_48.peg, 1126911.3.2007.peg